Glycosylphosphatidylinositol (GPI)-anchor biosynthesis in Yarrowia lipolytica CLIB122
Subsystem of blankName (SysBioChalmers/Yarrowia_Multifactor), a genome-scale metabolic model of Yarrowia lipolytica CLIB122. It holds 16 reactions and 9 genes.

1. acylation of GPI inositol at 2 position, GPI-anchor assembly, step 3 (137)
   6-(alpha-D-glucosaminyl)-1-phosphatidyl-1D-myo-inositol [endoplasmic reticulum] + palmitoyl-CoA [endoplasmic reticulum] + 6.98454 prot_Q6CAW6 [cytoplasm] => 6-(alpha-D-glucosaminyl)-O-acyl-1-phosphatidyl-1D-myo-inositol [endoplasmic reticulum] + CoA [endoplasmic reticulum]
   Genes: YALI0C23793g

2. acylation of GPI inositol at 2 position, GPI-anchor assembly, step 3 (reversible) (137_REV)
   6-(alpha-D-glucosaminyl)-O-acyl-1-phosphatidyl-1D-myo-inositol [endoplasmic reticulum] + CoA [endoplasmic reticulum] + 13.0472 prot_Q6CAW6 [cytoplasm] => 6-(alpha-D-glucosaminyl)-1-phosphatidyl-1D-myo-inositol [endoplasmic reticulum] + palmitoyl-CoA [endoplasmic reticulum]
   Genes: YALI0C23793g

3. GPI-anchor assembly, step 2 (reversible) (518_REV)
   H+_p+1 [endoplasmic reticulum] + 6-(alpha-D-glucosaminyl)-1-phosphatidyl-1D-myo-inositol [endoplasmic reticulum] + acetate [endoplasmic reticulum] + 0.256757 prot_Q6C513 [cytoplasm] => H2O [endoplasmic reticulum] + 6-(N-acetyl-alpha-D-glucosaminyl)-1-phosphatidyl-1D-myo-inositol [endoplasmic reticulum]
   Genes: YALI0E21934g

4. GPI-anchor assembly, step 2 (518)
   H2O [endoplasmic reticulum] + 6-(N-acetyl-alpha-D-glucosaminyl)-1-phosphatidyl-1D-myo-inositol [endoplasmic reticulum] + 0.342098 prot_Q6C513 [cytoplasm] => H+_p+1 [endoplasmic reticulum] + 6-(alpha-D-glucosaminyl)-1-phosphatidyl-1D-myo-inositol [endoplasmic reticulum] + acetate [endoplasmic reticulum]
   Genes: YALI0E21934g

5. GPI-anchor assembly, step 5 (519)
   6-(alpha-D-glucosaminyl)-O-acyl-1-phosphatidyl-1D-myo-inositol [endoplasmic reticulum] + dolichyl D-mannosyl phosphate_C26H47O9P(C5H8)n [endoplasmic reticulum] + 0.0251947 prot_Q6C5K1 [cytoplasm] + 0.0196434 prot_Q6CGA3 [cytoplasm] => dolichyl phosphate_C20H37O4P(C5H8)n [endoplasmic reticulum] + 6-O-[alpha-D-mannosyl-(1-4)-alpha-D-glucosaminyl]-O-acyl-1-phosphatidyl-1D-myo-inositol [endoplasmic reticulum]
   Genes: YALI0A20922g and YALI0E17391g

6. GPI-anchor assembly, step 5 (reversible) (519_REV)
   dolichyl phosphate_C20H37O4P(C5H8)n [endoplasmic reticulum] + 6-O-[alpha-D-mannosyl-(1-4)-alpha-D-glucosaminyl]-O-acyl-1-phosphatidyl-1D-myo-inositol [endoplasmic reticulum] + 0.0251947 prot_Q6C5K1 [cytoplasm] + 0.0196434 prot_Q6CGA3 [cytoplasm] => 6-(alpha-D-glucosaminyl)-O-acyl-1-phosphatidyl-1D-myo-inositol [endoplasmic reticulum] + dolichyl D-mannosyl phosphate_C26H47O9P(C5H8)n [endoplasmic reticulum]
   Genes: YALI0A20922g and YALI0E17391g

7. GPI-anchor assembly, step 7 (521)
   dolichyl D-mannosyl phosphate_C26H47O9P(C5H8)n [endoplasmic reticulum] + 6-O-{2-O-[(2-aminoethyl)phosphoryl]-alpha-D-mannosyl-(1-4)-alpha-D-glucosaminyl}-O-acyl-1-phosphatidyl-1D-myo-inositol [endoplasmic reticulum] + 0.0173869 prot_Q6C216 [cytoplasm] => dolichyl phosphate_C20H37O4P(C5H8)n [endoplasmic reticulum] + 6-O-{alpha-D-mannosyl-(1-6)-2-O-[(2-aminoethyl)phosphoryl]-alpha-D-mannosyl-(1-4)-alpha-D-glucosaminyl}-O-acyl-1-phosphatidyl-1D-myo-inositol [endoplasmic reticulum]
   Genes: YALI0F11649g

8. GPI-anchor assembly, step 7 (reversible) (521_REV)
   dolichyl phosphate_C20H37O4P(C5H8)n [endoplasmic reticulum] + 6-O-{alpha-D-mannosyl-(1-6)-2-O-[(2-aminoethyl)phosphoryl]-alpha-D-mannosyl-(1-4)-alpha-D-glucosaminyl}-O-acyl-1-phosphatidyl-1D-myo-inositol [endoplasmic reticulum] + 0.0173869 prot_Q6C216 [cytoplasm] => dolichyl D-mannosyl phosphate_C26H47O9P(C5H8)n [endoplasmic reticulum] + 6-O-{2-O-[(2-aminoethyl)phosphoryl]-alpha-D-mannosyl-(1-4)-alpha-D-glucosaminyl}-O-acyl-1-phosphatidyl-1D-myo-inositol [endoplasmic reticulum]
   Genes: YALI0F11649g

9. GPI-anchor assembly, step 8 (522)
   dolichyl D-mannosyl phosphate_C26H47O9P(C5H8)n [endoplasmic reticulum] + 6-O-{alpha-D-mannosyl-(1-6)-2-O-[(2-aminoethyl)phosphoryl]-alpha-D-mannosyl-(1-4)-alpha-D-glucosaminyl}-O-acyl-1-phosphatidyl-1D-myo-inositol [endoplasmic reticulum] + 0.0249069 prot_Q6CAB8 [cytoplasm] => 6-O-{alpha-D-mannosyl-(1-2)-alpha-D-mannosyl-(1-6)-2-O-[(2-aminoethyl)phosphoryl]-alpha-D-mannosyl-(1-4)-alpha-D-glucosaminyl}-O-acyl-1-phosphatidyl-1D-myo-inositol [endoplasmic reticulum]
   Genes: YALI0D04202g

10. GPI-anchor assembly, step 8 (reversible) (522_REV)
   6-O-{alpha-D-mannosyl-(1-2)-alpha-D-mannosyl-(1-6)-2-O-[(2-aminoethyl)phosphoryl]-alpha-D-mannosyl-(1-4)-alpha-D-glucosaminyl}-O-acyl-1-phosphatidyl-1D-myo-inositol [endoplasmic reticulum] + 0.0249069 prot_Q6CAB8 [cytoplasm] => dolichyl D-mannosyl phosphate_C26H47O9P(C5H8)n [endoplasmic reticulum] + 6-O-{alpha-D-mannosyl-(1-6)-2-O-[(2-aminoethyl)phosphoryl]-alpha-D-mannosyl-(1-4)-alpha-D-glucosaminyl}-O-acyl-1-phosphatidyl-1D-myo-inositol [endoplasmic reticulum]
   Genes: YALI0D04202g

11. GPI-anchor assembly, step 9 (523_EXP_1)
   phosphatidylethanolamine [endoplasmic reticulum] + 6-O-{alpha-D-mannosyl-(1-2)-alpha-D-mannosyl-(1-6)-2-O-[(2-aminoethyl)phosphoryl]-alpha-D-mannosyl-(1-4)-alpha-D-glucosaminyl}-O-acyl-1-phosphatidyl-1D-myo-inositol [endoplasmic reticulum] + 5.34771 prot_Q6C741 [cytoplasm] => 6-[6-(2-aminoethylphosphoryl)-alpha-mannosyl-(1-6)-2-(2-aminoethylphosphoryl)-alpha-mannosyl-(1-6)-alpha-2-(2-aminoethylphosphoryl)mannosyl-(1-4)-alpha-glucosaminyl]-O-acyl-1-phosphatidyl-1D-myo-inositol [endoplasmic reticulum] + diglyceride [endoplasmic reticulum]
   Genes: YALI0E03960g

12. GPI-anchor assembly, step 9 (reversible) (523_REV_EXP_1)
   6-[6-(2-aminoethylphosphoryl)-alpha-mannosyl-(1-6)-2-(2-aminoethylphosphoryl)-alpha-mannosyl-(1-6)-alpha-2-(2-aminoethylphosphoryl)mannosyl-(1-4)-alpha-glucosaminyl]-O-acyl-1-phosphatidyl-1D-myo-inositol [endoplasmic reticulum] + diglyceride [endoplasmic reticulum] + 0.0040015 prot_Q6C741 [cytoplasm] => phosphatidylethanolamine [endoplasmic reticulum] + 6-O-{alpha-D-mannosyl-(1-2)-alpha-D-mannosyl-(1-6)-2-O-[(2-aminoethyl)phosphoryl]-alpha-D-mannosyl-(1-4)-alpha-D-glucosaminyl}-O-acyl-1-phosphatidyl-1D-myo-inositol [endoplasmic reticulum]
   Genes: YALI0E03960g

13. GPI-anchor assembly, step 6 (520)
   6-O-[alpha-D-mannosyl-(1-4)-alpha-D-glucosaminyl]-O-acyl-1-phosphatidyl-1D-myo-inositol [endoplasmic reticulum] + phosphatidylethanolamine [endoplasmic reticulum] + 2.1861 prot_Q6C0Z3 [cytoplasm] => 6-O-{2-O-[(2-aminoethyl)phosphoryl]-alpha-D-mannosyl-(1-4)-alpha-D-glucosaminyl}-O-acyl-1-phosphatidyl-1D-myo-inositol [endoplasmic reticulum]
   Genes: YALI0F20570g

14. GPI-anchor assembly, step 6 (reversible) (520_REV)
   6-O-{2-O-[(2-aminoethyl)phosphoryl]-alpha-D-mannosyl-(1-4)-alpha-D-glucosaminyl}-O-acyl-1-phosphatidyl-1D-myo-inositol [endoplasmic reticulum] + 0.0173177 prot_Q6C0Z3 [cytoplasm] => 6-O-[alpha-D-mannosyl-(1-4)-alpha-D-glucosaminyl]-O-acyl-1-phosphatidyl-1D-myo-inositol [endoplasmic reticulum] + phosphatidylethanolamine [endoplasmic reticulum]
   Genes: YALI0F20570g

15. GPI-anchor assembly, step 9 (523_EXP_2)
   phosphatidylethanolamine [endoplasmic reticulum] + 6-O-{alpha-D-mannosyl-(1-2)-alpha-D-mannosyl-(1-6)-2-O-[(2-aminoethyl)phosphoryl]-alpha-D-mannosyl-(1-4)-alpha-D-glucosaminyl}-O-acyl-1-phosphatidyl-1D-myo-inositol [endoplasmic reticulum] + 5.761 prot_Q6C664 [cytoplasm] => 6-[6-(2-aminoethylphosphoryl)-alpha-mannosyl-(1-6)-2-(2-aminoethylphosphoryl)-alpha-mannosyl-(1-6)-alpha-2-(2-aminoethylphosphoryl)mannosyl-(1-4)-alpha-glucosaminyl]-O-acyl-1-phosphatidyl-1D-myo-inositol [endoplasmic reticulum] + diglyceride [endoplasmic reticulum]
   Genes: YALI0E12089g

16. GPI-anchor assembly, step 9 (reversible) (523_REV_EXP_2)
   6-[6-(2-aminoethylphosphoryl)-alpha-mannosyl-(1-6)-2-(2-aminoethylphosphoryl)-alpha-mannosyl-(1-6)-alpha-2-(2-aminoethylphosphoryl)mannosyl-(1-4)-alpha-glucosaminyl]-O-acyl-1-phosphatidyl-1D-myo-inositol [endoplasmic reticulum] + diglyceride [endoplasmic reticulum] + 0.0186429 prot_Q6C664 [cytoplasm] => phosphatidylethanolamine [endoplasmic reticulum] + 6-O-{alpha-D-mannosyl-(1-2)-alpha-D-mannosyl-(1-6)-2-O-[(2-aminoethyl)phosphoryl]-alpha-D-mannosyl-(1-4)-alpha-D-glucosaminyl}-O-acyl-1-phosphatidyl-1D-myo-inositol [endoplasmic reticulum]
   Genes: YALI0E12089g

Genes: YALI0C23793g, YALI0E21934g, YALI0A20922g, YALI0E17391g, YALI0F20570g, YALI0F11649g, YALI0D04202g, YALI0E03960g, YALI0E12089g